Pathway: Ribosome - Bifidobacterium breve JCM 7019
KEGG pathway bbrc03010
Organism: Bifidobacterium breve JCM 7019 (Prokaryotes > Bacteria > Actinomycetota > Bifidobacterium)
The steps and any description are KEGG's general ones. This genome's genes are matched to them by orthology.
Class: Genetic Information Processing > Translation

## Genes
* B7019_rRNA16S1: 16S ribosomal RNA [K01977]
* B7019_rRNA16S2: 16S ribosomal RNA [K01977]
* B7019_rRNA23S1: 23S ribosomal RNA [K01980]
* B7019_rRNA23S2: 23S ribosomal RNA [K01980]
* B7019_rRNA5S1: 5S ribosomal RNA [K01985]
* B7019_rRNA5S2: 5S ribosomal RNA [K01985]
* B7019_0728: SSU ribosomal protein S1P [K02945]
* B7019_1170: SSU ribosomal protein S2P [K02967]
* B7019_1804: 30S ribosomal protein S3 [K02982]
* B7019_0871: SSU ribosomal protein S4P [K02986]
* B7019_1793: 30S ribosomal protein S5 [K02988]
* B7019_0237: SSU ribosomal protein S6P [K02990]
* B7019_0560: SSU ribosomal protein S7P [K02992]
* B7019_1796: 30S ribosomal protein S8 [K02994]
* B7019_1823: 30S ribosomal protein S9 [K02996]
* B7019_1811: 30S ribosomal protein S10 [K02946]
* B7019_1785: SSU ribosomal protein S11P [K02948]
* B7019_0559: SSU ribosomal protein S12P [K02950]
* B7019_1786: SSU ribosomal protein S13P [K02952]
* B7019_1797: 30S ribosomal protein S14-1 [K02954]
* B7019_0333: SSU ribosomal protein S15P [K02956]
* B7019_0346: SSU ribosomal protein S16P [K02959]
* B7019_1801: 30S ribosomal protein S17 [K02961]
* B7019_0239: SSU ribosomal protein S18P [K02963]
* B7019_1806: 30S ribosomal protein S19 [K02965]
* B7019_1013: SSU ribosomal protein S20P [K02968]
* B7019_1892: LSU ribosomal protein L1P [K02863]
* B7019_1807: 50S ribosomal protein L2 [K02886]
* B7019_1810: 50S ribosomal protein L3 [K02906]
* B7019_1809: 50S ribosomal protein L4 [K02926]
* B7019_1798: 50S ribosomal protein L5 [K02931]
* B7019_1795: 50S ribosomal protein L6 [K02933]
* B7019_0240: LSU ribosomal protein L9P [K02939]
* B7019_1854: LSU ribosomal protein L10P [K02864]
* B7019_1893: LSU ribosomal protein L11P [K02867]
* B7019_1853: LSU ribosomal protein L12P (L7/L12) [K02935]
* B7019_1824: 50S ribosomal protein L13 [K02871]
* B7019_1800: 50S ribosomal protein L14 [K02874]
* B7019_1791: 50S ribosomal protein L15 [K02876]
* B7019_1803: 50S ribosomal protein L16 [K02878]
* B7019_1783: 50S ribosomal protein L17 [K02879]
* B7019_1794: 50S ribosomal protein L18 [K02881]
* B7019_0373: LSU ribosomal protein L19P [K02884]
* B7019_1410: LSU ribosomal protein L20P [K02887]
* B7019_1902: LSU ribosomal protein L21P [K02888]
* B7019_1805: 50S ribosomal protein L22 [K02890]
* B7019_1808: 50S ribosomal protein L23 [K02892]
* B7019_1799: 50S ribosomal protein L24 [K02895]
* B7019_1009: LSU ribosomal protein L25P [K02897]
* B7019_1901: LSU ribosomal protein L27P [K02899]
* B7019_1876: LSU ribosomal protein L28P [K02902]
* B7019_1802: 50S ribosomal protein L29 [K02904]
* B7019_1792: 50S ribosomal protein L30 [K02907]
* B7019_1677: LSU ribosomal protein L31P [K02909]
* B7019_0358: LSU ribosomal protein L32P [K02911]
* B7019_1843: LSU ribosomal protein L33P [K02913]
* B7019_2106: LSU ribosomal protein L34P [K02914]
* B7019_1411: LSU ribosomal protein L35P [K02916]
* B7019_1787: LSU ribosomal protein L36P [K02919]
